A KEGG organism pathway
Organism: Streptococcus suis P1/7 (serotype 2) (Prokaryotes > Bacteria > Bacilli > Streptococcus)
Genes are placed on KEGG's reference pathway by orthology. The organism may not use every step.

## Reaction sequence 1
Step 1: beta-D-Glucose 6-phosphate <=> D-Glucono-1,5-lactone 6-phosphate. beta-D-Glucose 6-phosphate + NADP+ <=> D-Glucono-1,5-lactone 6-phosphate + NADPH + H+ (R02736, EC 1.1.1.363, 1.1.1.49). Catalysed by glucose-6-phosphate 1-dehydrogenase: zwf (SSU1025). Alternatively: beta-D-Glucose 6-phosphate + NAD+ <=> D-Glucono-1,5-lactone 6-phosphate + NADH + H+ (R10907, EC 1.1.1.363). Catalysed by glucose-6-phosphate 1-dehydrogenase: zwf.
Step 2: D-Glucono-1,5-lactone 6-phosphate <=> 6-Phospho-D-gluconate. D-Glucono-1,5-lactone 6-phosphate + H2O <=> 6-Phospho-D-gluconate (R02035, EC 3.1.1.31). Catalysed by 6-phosphogluconolactonase: SSU1315.
Step 3: 6-Phospho-D-gluconate <=> D-Ribulose 5-phosphate. 6-Phospho-D-gluconate + NADP+ <=> D-Ribulose 5-phosphate + CO2 + NADPH + H+ (R01528, EC 1.1.1.44). Catalysed by 6-phosphogluconate dehydrogenase: gnd (SSU1541). Alternatively: 6-Phospho-D-gluconate + NAD+ <=> D-Ribulose 5-phosphate + CO2 + NADH + H+ (R10221, EC 1.1.1.343). Catalysed by 6-phosphogluconate dehydrogenase: gnd.
Step 4: D-Ribulose 5-phosphate <=> D-Xylulose 5-phosphate (R01529, EC 5.1.3.1). Catalysed by ribulose-phosphate 3-epimerase: rpe (SSU1785).
Step 5: From the product of step 3: D-Ribulose 5-phosphate <=> D-Ribose 5-phosphate. D-Ribose 5-phosphate <=> D-Ribulose 5-phosphate (R01056, EC 5.3.1.6). Catalysed by ribose 5-phosphate isomerase A: rpiA (SSU1270).
Step 6: D-Ribose 5-phosphate + D-Xylulose 5-phosphate <=> Sedoheptulose 7-phosphate + D-Glyceraldehyde 3-phosphate. Sedoheptulose 7-phosphate + D-Glyceraldehyde 3-phosphate <=> D-Ribose 5-phosphate + D-Xylulose 5-phosphate (R01641, EC 2.2.1.1). Catalysed by transketolase: SSU0181, SSU0182, tkt (SSU1839).
Step 7: Sedoheptulose 7-phosphate + D-Glyceraldehyde 3-phosphate <=> D-Erythrose 4-phosphate + D-Fructose 6-phosphate (R08575, EC 2.2.1.2). Catalysed by transaldolase: fsaA (SSU0668).
Step 8: D-Erythrose 4-phosphate + D-Xylulose 5-phosphate <=> D-Fructose 6-phosphate + D-Glyceraldehyde 3-phosphate. D-Fructose 6-phosphate + D-Glyceraldehyde 3-phosphate <=> D-Erythrose 4-phosphate + D-Xylulose 5-phosphate (R01067, EC 2.2.1.1). Catalysed by transketolase: SSU0181, SSU0182, tkt.
Step 9: D-Fructose 6-phosphate <=> alpha-D-Glucose 6-phosphate. alpha-D-Glucose 6-phosphate <=> D-Fructose 6-phosphate (R13199, EC 5.3.1.9). Catalysed by glucose-6-phosphate isomerase: pgi (SSU1836).
Step 10: alpha-D-Glucose 6-phosphate <=> beta-D-Glucose 6-phosphate (R02739, EC 5.3.1.9). Catalysed by glucose-6-phosphate isomerase: pgi.

## Reaction sequence 2
Step 1: Ascorbate <=> L-Ascorbate 6-phosphate. Protein N(pi)-phospho-L-histidine + Ascorbate <=> Protein histidine + L-Ascorbate 6-phosphate (R07671, EC 2.7.1.194). Catalysed by ascorbate PTS system EIIA or EIIAB component: SSU1846; ascorbate PTS system EIIB component: SSU0179, SSU1847; ascorbate PTS system EIIC component: SSU0180, SSU1848.
Step 2: L-Ascorbate 6-phosphate <=> 3-Dehydro-L-gulonate 6-phosphate. L-Ascorbate 6-phosphate + H2O <=> 3-Dehydro-L-gulonate 6-phosphate (R07677, EC 3.1.1.-). Catalysed by L-ascorbate 6-phosphate lactonase: SSU1840.
Step 3: 3-Dehydro-L-gulonate 6-phosphate <=> L-Xylulose 5-phosphate. 3-Dehydro-L-gulonate 6-phosphate + H+ <=> L-Xylulose 5-phosphate + CO2 (R07125, EC 4.1.1.85). Catalysed by 3-dehydro-L-gulonate-6-phosphate decarboxylase: SSU1845.
Step 4: L-Xylulose 5-phosphate <=> L-Ribulose 5-phosphate. L-Ribulose 5-phosphate <=> L-Xylulose 5-phosphate (R03244, EC 5.1.3.22). Catalysed by L-ribulose-5-phosphate 3-epimerase: SSU1844.
Step 5: L-Ribulose 5-phosphate <=> D-Xylulose 5-phosphate (R05850, EC 5.1.3.4). Catalysed by L-ribulose-5-phosphate 4-epimerase: SSU1843.

## Reaction sequence 3
Step 1: Acetyl-CoA <=> Acetyl phosphate. Acetyl-CoA + Orthophosphate <=> CoA + Acetyl phosphate (R00230, EC 2.3.1.8). Catalysed by phosphate acetyltransferase: pta (SSU0913).
Step 2: Acetyl phosphate <=> Acetate. ATP + Acetate <=> ADP + Acetyl phosphate (R00315, EC 2.7.2.1). Catalysed by acetate kinase: ackA (SSU0134).

## Reaction sequence 4 (genes listed for only part of it)
Step 1: CO2 + D-Ribulose 1,5-bisphosphate <=> 3-Phospho-D-glycerate. Reaction R00024. No gene is listed for this step.
Step 2: 3-Phospho-D-glycerate <=> 3-Phospho-D-glyceroyl phosphate. ATP + 3-Phospho-D-glycerate <=> ADP + 3-Phospho-D-glyceroyl phosphate (R01512, EC 2.7.2.3). Catalysed by phosphoglycerate kinase: pgk (SSU0154).
Step 3: 3-Phospho-D-glyceroyl phosphate <=> D-Glyceraldehyde 3-phosphate. D-Glyceraldehyde 3-phosphate + Orthophosphate + NAD+ <=> 3-Phospho-D-glyceroyl phosphate + NADH + H+ (R01061, EC 1.2.1.12). Catalysed by glyceraldehyde 3-phosphate dehydrogenase (phosphorylating): plr (SSU0153).
Step 4: D-Glyceraldehyde 3-phosphate <=> Glycerone phosphate (R01015, EC 5.3.1.1). Catalysed by triosephosphate isomerase (TIM): tpi (SSU0483).
Step 5: D-Glyceraldehyde 3-phosphate + Glycerone phosphate <=> D-Fructose 1,6-bisphosphate. D-Fructose 1,6-bisphosphate <=> Glycerone phosphate + D-Glyceraldehyde 3-phosphate (R01068, EC 4.1.2.13). Catalysed by fructose-bisphosphate aldolase, class II: fba (SSU0312).
Step 6: D-Fructose 1,6-bisphosphate <=> D-Fructose 6-phosphate. Reaction R00762. No gene is listed for this step.
Step 7: D-Fructose 6-phosphate + D-Glyceraldehyde 3-phosphate <=> D-Erythrose 4-phosphate + D-Xylulose 5-phosphate. Reaction R01067 (SSU0181, SSU0182, tkt), as in step 8 of reaction sequence 1.
Step 8: D-Erythrose 4-phosphate + Glycerone phosphate <=> Sedoheptulose 1,7-bisphosphate. Sedoheptulose 1,7-bisphosphate <=> Glycerone phosphate + D-Erythrose 4-phosphate (R01829, EC 4.1.2.13). Catalysed by fructose-bisphosphate aldolase, class II: fba.
Step 9: From the product of step 7: D-Erythrose 4-phosphate + D-Fructose 6-phosphate <=> Sedoheptulose 7-phosphate + D-Glyceraldehyde 3-phosphate. Reaction R08575 (fsaA), as in step 7 of reaction sequence 1.
Step 10: From the product of step 8: Sedoheptulose 1,7-bisphosphate <=> Sedoheptulose 7-phosphate. Reaction R01845. No gene is listed for this step.
Step 11: Sedoheptulose 7-phosphate + D-Glyceraldehyde 3-phosphate <=> D-Ribose 5-phosphate + D-Xylulose 5-phosphate. Reaction R01641 (SSU0181, SSU0182, tkt), as in step 6 of reaction sequence 1.
Step 12: D-Ribose 5-phosphate <=> D-Ribulose 5-phosphate. Reaction R01056 (rpiA), as in step 5 of reaction sequence 1.
Step 13: From the product of step 11: D-Xylulose 5-phosphate <=> D-Ribulose 5-phosphate. Reaction R01529 (rpe), as in step 4 of reaction sequence 1.
Step 14: D-Ribulose 5-phosphate <=> D-Ribulose 1,5-bisphosphate. Reaction R01523. No gene is listed for this step.

## Reaction sequence 5 (genes listed for only part of it)
Step 1: D-Gluconic acid <=> 2-Dehydro-3-deoxy-D-gluconate. Reaction R01538. No gene is listed for this step.
Step 2: 2-Dehydro-3-deoxy-D-gluconate <=> 2-Dehydro-3-deoxy-6-phospho-D-gluconate. ATP + 2-Dehydro-3-deoxy-D-gluconate <=> ADP + 2-Dehydro-3-deoxy-6-phospho-D-gluconate (R01541, EC 2.7.1.45). Catalysed by 2-dehydro-3-deoxygluconokinase: SSU1007, SSU1062.
Step 3: 2-Dehydro-3-deoxy-6-phospho-D-gluconate <=> D-Glyceraldehyde 3-phosphate + Pyruvate (R05605, EC 4.1.2.14). Catalysed by 2-dehydro-3-deoxyphosphogluconate aldolase / (4S)-4-hydroxy-2-oxoglutarate aldolase: dgoA (SSU1004), kgdA (SSU1061).
Step 4: D-Glyceraldehyde 3-phosphate <=> 3-Phospho-D-glyceroyl phosphate. Reaction R01061 (plr), as in step 3 of reaction sequence 4.
Step 5: 3-Phospho-D-glyceroyl phosphate <=> 3-Phospho-D-glycerate. Reaction R01512 (pgk), as in step 2 of reaction sequence 4.

## Further reactions
* Acetyl-CoA <=> Malonyl-CoA. ATP + Acetyl-CoA + HCO3- <=> ADP + Orthophosphate + Malonyl-CoA (R00742, EC 6.4.1.2). Catalysed by acetyl-CoA carboxylase, biotin carboxylase subunit: accC (SSU1599); acetyl-CoA carboxylase carboxyl transferase subunit alpha: accA (SSU1597); acetyl-CoA carboxylase carboxyl transferase subunit beta: accD (SSU1598); acetyl-CoA carboxylase biotin carboxyl carrier protein: fabE (SSU1601).
* Acetoacetyl-CoA <=> Acetyl-CoA. 2 Acetyl-CoA <=> CoA + Acetoacetyl-CoA (R00238, EC 2.3.1.9). Catalysed by acetyl-CoA C-acetyltransferase: atoB (SSU1452).
* 2-Hydroxymuconate <=> gamma-Oxalocrotonate (R03966, EC 5.3.2.6). Catalysed by 4-oxalocrotonate tautomerase: SSU0786.
* Acetaldehyde <=> Acetyl-CoA. Acetaldehyde + CoA + NAD+ <=> Acetyl-CoA + NADH + H+ (R00228, EC 1.2.1.10). Catalysed by acetaldehyde dehydrogenase / alcohol dehydrogenase: adhE (SSU0261).
* 2-Hydroxy-5-methyl-cis,cis-muconate <=> 2-Oxo-5-methyl-cis-muconate (R05389, EC 5.3.2.6). Catalysed by 4-oxalocrotonate tautomerase: SSU0786.
* Phosphoenolpyruvate <=> Oxaloacetate. Orthophosphate + Oxaloacetate <=> H2O + Phosphoenolpyruvate + CO2 (R00345, EC 4.1.1.31). Catalysed by phosphoenolpyruvate carboxylase: ppc (SSU0479).
* 2-Oxoglutarate <=> Isocitrate. Isocitrate + NADP+ <=> 2-Oxoglutarate + CO2 + NADPH + H+ (R00267, EC 1.1.1.42). Catalysed by isocitrate dehydrogenase: icd (SSU1040).
* Isocitrate <=> cis-Aconitate. Isocitrate <=> cis-Aconitate + H2O (R01900, EC 4.2.1.3). Catalysed by aconitate hydratase: acnA (SSU1042).
* cis-Aconitate <=> Citrate. Citrate <=> cis-Aconitate + H2O (R01325, EC 4.2.1.3). Catalysed by aconitate hydratase: acnA.
* Oxaloacetate + Acetyl-CoA <=> Citrate. Citrate + CoA <=> Acetyl-CoA + H2O + Oxaloacetate (R00351, EC 2.3.3.1, 2.3.3.5). Catalysed by citrate synthase: citZ (SSU1041).
* Isocitrate <=> Oxalosuccinate. Isocitrate + NADP+ <=> Oxalosuccinate + NADPH + H+ (R01899, EC 1.1.1.42). Catalysed by isocitrate dehydrogenase: icd.
* Oxalosuccinate <=> 2-Oxoglutarate. Oxalosuccinate <=> 2-Oxoglutarate + CO2 (R00268, EC 1.1.1.42). Catalysed by isocitrate dehydrogenase: icd.
* 2-Oxoglutarate <=> L-Glutamate. L-Glutamate + NADP+ + H2O <=> 2-Oxoglutarate + Ammonia + NADPH + H+ (R00248, EC 1.4.1.4). Catalysed by glutamate dehydrogenase (NADP+): gdh (SSU0234).
* Glycine <=> L-Serine. 5,10-Methylenetetrahydrofolate + Glycine + H2O <=> Tetrahydrofolate + L-Serine (R00945, EC 2.1.2.1). Catalysed by glycine hydroxymethyltransferase: glyA (SSU0794).
* D-Glycerate <=> 2-Phospho-D-glycerate. D-Glycerate + ATP <=> 2-Phospho-D-glycerate + ADP (R08572, EC 2.7.1.165). Catalysed by glycerate 2-kinase: SSU1322.
* 2-Phospho-D-glycerate <=> Phosphoenolpyruvate. 2-Phospho-D-glycerate <=> Phosphoenolpyruvate + H2O (R00658, EC 4.2.1.11). Catalysed by enolase 1/2/3: eno (SSU1320).
* Formate + Tetrahydrofolate <=> 10-Formyltetrahydrofolate. Tetrahydrofolate + Formate + ATP <=> ADP + Orthophosphate + 10-Formyltetrahydrofolate (R00943, EC 6.3.4.3). Catalysed by formate--tetrahydrofolate ligase: fhs (SSU0648).
* 10-Formyltetrahydrofolate <=> 5,10-Methenyltetrahydrofolate. 5,10-Methenyltetrahydrofolate + H2O <=> 10-Formyltetrahydrofolate + H+ (R01655, EC 3.5.4.9). Catalysed by methylenetetrahydrofolate dehydrogenase (NADP+) / methenyltetrahydrofolate cyclohydrolase: folD (SSU0448).
* 5,10-Methenyltetrahydrofolate <=> 5,10-Methylenetetrahydrofolate. 5,10-Methylenetetrahydrofolate + NADP+ <=> 5,10-Methenyltetrahydrofolate + NADPH (R01220, EC 1.5.1.5). Catalysed by methylenetetrahydrofolate dehydrogenase (NADP+) / methenyltetrahydrofolate cyclohydrolase: folD.
* 5,10-Methylenetetrahydrofolate <=> 5-Methyltetrahydrofolate. 5-Methyltetrahydrofolate + NAD+ <=> 5,10-Methylenetetrahydrofolate + NADH + H+ (R07168, EC 1.5.1.54). Catalysed by methylenetetrahydrofolate reductase (NADH): metF (SSU1580).
* L-Aspartate <=> 4-Phospho-L-aspartate. ATP + L-Aspartate <=> ADP + 4-Phospho-L-aspartate (R00480, EC 2.7.2.4). Catalysed by aspartate kinase: SSU1611.
* 4-Phospho-L-aspartate <=> L-Aspartate 4-semialdehyde. L-Aspartate 4-semialdehyde + Orthophosphate + NADP+ <=> 4-Phospho-L-aspartate + NADPH + H+ (R02291, EC 1.2.1.11). Catalysed by aspartate-semialdehyde dehydrogenase: asd (SSU0671).
* D-Galacturonate <=> D-Tagaturonate (R01983, EC 5.3.1.12). Catalysed by glucuronate isomerase: uxaC (SSU1003).
* D-Fructose 6-phosphate <=> D-Fructose 1,6-bisphosphate. ATP + D-Fructose 6-phosphate <=> ADP + D-Fructose 1,6-bisphosphate (R00756, EC 2.7.1.11). Catalysed by 6-phosphofructokinase 1: pfk (SSU0494).
* (Z)-But-2-ene-1,2,3-tricarboxylate <=> (2S,3R)-3-Hydroxybutane-1,2,3-tricarboxylate. (2S,3R)-3-Hydroxybutane-1,2,3-tricarboxylate <=> (Z)-But-2-ene-1,2,3-tricarboxylate + H2O (R04425, EC 4.2.1.99). Catalysed by aconitate hydratase A / 2-methylisocitrate dehydratase: acnA.
* Pyruvate <=> Phosphoenolpyruvate. ATP + Pyruvate <=> ADP + Phosphoenolpyruvate (R00200, EC 2.7.1.40). Catalysed by pyruvate kinase: pyk (SSU0495).
* Pyruvate <=> Acetyl-CoA. Pyruvate + CoA + NAD+ <=> Acetyl-CoA + CO2 + NADH + H+ (R00209, EC 1.2.1.104). Catalysed by pyruvate dehydrogenase E1 component subunit alpha: pdhA (SSU1637); pyruvate dehydrogenase E1 component subunit beta: pdhB (SSU1636); dihydrolipoyl dehydrogenase: acoL (SSU1634); pyruvate dehydrogenase E2 component (dihydrolipoyllysine-residue acetyltransferase): pdhC (SSU1635).
* Pyruvate <=> Acetyl-CoA. Acetyl-CoA + Formate <=> CoA + Pyruvate (R00212, EC 2.3.1.54). Catalysed by formate C-acetyltransferase: pfl (SSU0191).
* 2-Oxoglutarate <=> Succinyl-CoA. 2-Oxoglutarate + CoA + NAD+ <=> Succinyl-CoA + CO2 + NADH + H+ (R08549, EC 1.2.1.105). Catalysed by dihydrolipoyl dehydrogenase: acoL.
* 3-Phospho-D-glycerate <=> 3-Phosphonooxypyruvate. 3-Phospho-D-glycerate + NAD+ <=> 3-Phosphonooxypyruvate + NADH + H+ (R01513, EC 1.1.1.95). Catalysed by D-3-phosphoglycerate dehydrogenase / 2-oxoglutarate reductase: SSU0623.
* D-Ribose 5-phosphate <=> 5-Phospho-alpha-D-ribose 1-diphosphate. ATP + D-Ribose 5-phosphate <=> AMP + 5-Phospho-alpha-D-ribose 1-diphosphate (R01049, EC 2.7.6.1). Catalysed by ribose-phosphate pyrophosphokinase: prsA1 (SSU0021), prsA2 (SSU0918).
* L-Serine <=> O-Acetyl-L-serine. L-Serine + Acetyl-CoA <=> O-Acetyl-L-serine + CoA (R00586, EC 2.3.1.30). Catalysed by serine O-acetyltransferase: cysE (SSU1720).
* Hydrogen sulfide + O-Acetyl-L-serine <=> Acetate + L-Cysteine. O-Acetyl-L-serine + Hydrogen sulfide <=> L-Cysteine + Acetate (R00897, EC 2.5.1.47). Catalysed by cysteine synthase: cysM (SSU0391).
* L-Serine <=> 5,10-Methylenetetrahydromethanopterin. L-Serine + 5,6,7,8-Tetrahydromethanopterin <=> 5,10-Methylenetetrahydromethanopterin + Glycine + H2O (R09099, EC 2.1.2.1). Catalysed by glycine hydroxymethyltransferase: glyA.
* 2-Phospho-D-glycerate <=> 3-Phospho-D-glycerate (R01518, EC 5.4.2.11). Catalysed by 2,3-bisphosphoglycerate-dependent phosphoglycerate mutase: gpmA (SSU1451).
* alpha-D-Glucose 6-phosphate <=> beta-D-Fructose 6-phosphate (R02740, EC 5.3.1.9). Catalysed by glucose-6-phosphate isomerase: pgi.
* L-Aspartate 4-semialdehyde <=> (2S,4S)-4-Hydroxy-2,3,4,5-tetrahydrodipicolinate. L-Aspartate 4-semialdehyde + Pyruvate <=> (2S,4S)-4-Hydroxy-2,3,4,5-tetrahydrodipicolinate + H2O (R10147, EC 4.3.3.7). Catalysed by 4-hydroxy-tetrahydrodipicolinate synthase: dapA (SSU0672).
* Ammonia <=> L-Glutamine. ATP + L-Glutamate + Ammonia <=> ADP + Orthophosphate + L-Glutamine (R00253, EC 6.3.1.2). Catalysed by glutamine synthetase: glnA (SSU0157).
* Acrylic acid <=> Acrylamide. Acrylic acid + Ammonia <=> Acrylamide + H2O (R05551, EC 3.5.1.4). Catalysed by amidase: SSU0283.
* 3'-Phosphoadenylyl sulfate <=> Adenylyl sulfate. 3'-Phosphoadenylyl sulfate + H2O <=> Adenylyl sulfate + Orthophosphate (R00508, EC 3.1.3.7). Catalysed by bifunctional oligoribonuclease and PAP phosphatase NrnA: SSU1350.
* O-Succinyl-L-homoserine + Hydrogen sulfide <=> L-Homocysteine + Succinate (R01288, EC 2.5.1.48). Catalysed by cystathionine gamma-synthase: SSU1376.
* Carbamoyl phosphate <=> Ammonia + CO2. ATP + Ammonia + HCO3- <=> ADP + Carbamoyl phosphate + H2O (R00150, EC 2.7.2.2). Catalysed by carbamate kinase: arcC (SSU0583).
* D-Glucose 1-phosphate <=> UDP-glucose. UTP + D-Glucose 1-phosphate <=> Diphosphate + UDP-glucose (R00289, EC 2.7.7.9). Catalysed by UTP--glucose-1-phosphate uridylyltransferase: hasC (SSU1828).
* O-Phospho-L-serine <=> L-Serine. O-Phospho-L-serine + H2O <=> L-Serine + Orthophosphate (R00582, EC 3.1.3.3). Catalysed by phosphoserine phosphatase: SSU1325.
* Ethanol <=> Acetaldehyde. Ethanol + NAD+ <=> Acetaldehyde + NADH + H+ (R00754, EC 1.1.1.1). Catalysed by acetaldehyde dehydrogenase / alcohol dehydrogenase: adhE; alcohol dehydrogenase, propanol-preferring: adhP (SSU0260).
* D-Fructose 1-phosphate <=> Glycerone phosphate. D-Fructose 1-phosphate <=> Glycerone phosphate + D-Glyceraldehyde (R02568, EC 4.1.2.13). Catalysed by fructose-bisphosphate aldolase, class II: fba.
* alpha-D-Glucose <=> beta-D-Glucose (R01602, EC 5.1.3.3). Catalysed by aldose 1-epimerase: SSU0407.
* beta-D-Glucose <=> beta-D-Glucose 6-phosphate. ATP + beta-D-Glucose <=> ADP + beta-D-Glucose 6-phosphate (R01600, EC 2.7.1.2). Catalysed by glucokinase: glkA (SSU0775).
* alpha-D-Glucose <=> alpha-D-Glucose 6-phosphate. ATP + alpha-D-Glucose <=> ADP + alpha-D-Glucose 6-phosphate (R01786, EC 2.7.1.2). Catalysed by glucokinase: glkA.
* D-Glucose 1-phosphate <=> alpha-D-Glucose 6-phosphate (R00959, EC 5.4.2.2). Catalysed by phosphoglucomutase: pgmA (SSU0644).
* Butanal <=> Butanoyl-CoA. Butanal + CoA + NAD+ <=> Butanoyl-CoA + NADH + H+ (R01172, EC 1.2.1.10). Catalysed by acetaldehyde dehydrogenase / alcohol dehydrogenase: adhE.
* Benzoyl phosphate <=> Benzoate. Benzoyl phosphate + H2O <=> Benzoate + Orthophosphate (R01421, EC 3.6.1.7). Catalysed by acylphosphatase: SSU1524.
* D-Glucuronate <=> D-Fructuronate (R01482, EC 5.3.1.12). Catalysed by glucuronate isomerase: uxaC.
* L-Homoserine <=> O-Phospho-L-homoserine. ATP + L-Homoserine <=> ADP + O-Phospho-L-homoserine (R01771, EC 2.7.1.39). Catalysed by homoserine kinase: thrB (SSU0748).
* O-Phospho-L-homoserine <=> L-Threonine. O-Phospho-L-homoserine + H2O <=> L-Threonine + Orthophosphate (R01466, EC 4.2.3.1). Catalysed by threonine synthase: SSU0262.
* L-Threonine <=> Glycine. L-Threonine <=> Glycine + Acetaldehyde (R00751, EC 4.1.2.48). Catalysed by threonine aldolase: SSU0722.
* L-Homoserine <=> L-Aspartate 4-semialdehyde. L-Homoserine + NAD+ <=> L-Aspartate 4-semialdehyde + NADH + H+ (R01773, EC 1.1.1.3). Catalysed by homoserine dehydrogenase: hom (SSU0747).
* L-Homoserine <=> L-Aspartate 4-semialdehyde. L-Homoserine + NADP+ <=> L-Aspartate 4-semialdehyde + NADPH + H+ (R01775, EC 1.1.1.3). Catalysed by homoserine dehydrogenase: hom.
* L-Homoserine <=> O-Succinyl-L-homoserine. Succinyl-CoA + L-Homoserine <=> CoA + O-Succinyl-L-homoserine (R01777, EC 2.3.1.46). Catalysed by homoserine O-succinyltransferase/O-acetyltransferase: metA (SSU1138).
* (S)-Lactate <=> Pyruvate. (S)-Lactate + NAD+ <=> Pyruvate + NADH + H+ (R00703, EC 1.1.1.27). Catalysed by L-lactate dehydrogenase: ldh (SSU0927).
* N-Succinyl-LL-2,6-diaminoheptanedioate <=> LL-2,6-Diaminoheptanedioate. N-Succinyl-LL-2,6-diaminoheptanedioate + H2O <=> Succinate + LL-2,6-Diaminoheptanedioate (R02734, EC 3.5.1.18). Catalysed by succinyl-diaminopimelate desuccinylase: SSU0585, SSU1576.
* meso-2,6-Diaminoheptanedioate <=> L-Lysine. meso-2,6-Diaminoheptanedioate <=> L-Lysine + CO2 (R00451, EC 4.1.1.20). Catalysed by diaminopimelate decarboxylase: SSU1519.
* D-Fructose <=> D-Fructose 1-phosphate. Protein N(pi)-phospho-L-histidine + D-Fructose <=> Protein histidine + D-Fructose 1-phosphate (R03232, EC 2.7.1.202). Catalysed by fructose PTS system EIIBC or EIIC component: fruA (SSU0768).
* O-Phospho-L-serine <=> 3-Phosphonooxypyruvate. O-Phospho-L-serine + 2-Oxoglutarate <=> 3-Phosphonooxypyruvate + L-Glutamate (R04173, EC 2.6.1.52). Catalysed by phosphoserine aminotransferase: serC (SSU0621).
* 2,3,4,5-Tetrahydrodipicolinate <=> (2S,4S)-4-Hydroxy-2,3,4,5-tetrahydrodipicolinate. 2,3,4,5-Tetrahydrodipicolinate + NAD+ + H2O <=> (2S,4S)-4-Hydroxy-2,3,4,5-tetrahydrodipicolinate + NADH + H+ (R04198, EC 1.17.1.8). Catalysed by 4-hydroxy-tetrahydrodipicolinate reductase: dapB (SSU0771).
* 2,3,4,5-Tetrahydrodipicolinate <=> (2S,4S)-4-Hydroxy-2,3,4,5-tetrahydrodipicolinate. 2,3,4,5-Tetrahydrodipicolinate + NADP+ + H2O <=> (2S,4S)-4-Hydroxy-2,3,4,5-tetrahydrodipicolinate + NADPH + H+ (R04199, EC 1.17.1.8). Catalysed by 4-hydroxy-tetrahydrodipicolinate reductase: dapB.
* 2,3,4,5-Tetrahydrodipicolinate <=> N-Succinyl-2-L-amino-6-oxoheptanedioate. Succinyl-CoA + 2,3,4,5-Tetrahydrodipicolinate + H2O <=> CoA + N-Succinyl-2-L-amino-6-oxoheptanedioate (R04365, EC 2.3.1.117). Catalysed by 2,3,4,5-tetrahydropyridine-2,6-dicarboxylate N-succinyltransferase: dapD (SSU1832).
* trans-3-Chloro-2-propene-1-ol <=> trans-3-Chloroallyl aldehyde. trans-3-Chloro-2-propene-1-ol + NAD+ <=> trans-3-Chloroallyl aldehyde + NADH + H+ (R05233, EC 1.1.1.1). Catalysed by acetaldehyde dehydrogenase / alcohol dehydrogenase: adhE; alcohol dehydrogenase, propanol-preferring: adhP.
* cis-3-Chloro-2-propene-1-ol <=> cis-3-Chloroallyl aldehyde. cis-3-Chloro-2-propene-1-ol + NAD+ <=> cis-3-Chloroallyl aldehyde + NADH + H+ (R05234, EC 1.1.1.1). Catalysed by acetaldehyde dehydrogenase / alcohol dehydrogenase: adhE; alcohol dehydrogenase, propanol-preferring: adhP.
* D-Mannonate <=> 2-Dehydro-3-deoxy-D-gluconate. D-Mannonate <=> 2-Dehydro-3-deoxy-D-gluconate + H2O (R05606, EC 4.2.1.8). Catalysed by mannonate dehydratase: uxuA (SSU1002).
* 1-Hydroxymethylnaphthalene <=> 1-Naphthaldehyde. 1-Hydroxymethylnaphthalene + NAD+ <=> 1-Naphthaldehyde + NADH + H+ (R06917, EC 1.1.1.1). Catalysed by acetaldehyde dehydrogenase / alcohol dehydrogenase: adhE; alcohol dehydrogenase, propanol-preferring: adhP.
* (2-Naphthyl)methanol <=> 2-Naphthaldehyde. (2-Naphthyl)methanol + NAD+ <=> 2-Naphthaldehyde + NADH + H+ (R06927, EC 1.1.1.1). Catalysed by acetaldehyde dehydrogenase / alcohol dehydrogenase: adhE; alcohol dehydrogenase, propanol-preferring: adhP.
* 2-Phenylacetamide <=> Phenylacetic acid. 2-Phenylacetamide + H2O <=> Phenylacetic acid + Ammonia (R02540, EC 3.5.1.4). Catalysed by amidase: SSU0283.
* Benzamide <=> Benzoate. Benzamide + H2O <=> Benzoate + Ammonia (R05590, EC 3.5.1.4). Catalysed by amidase: SSU0283.

This pathway is Microbial metabolism in diverse environments - Streptococcus suis P1/7 (serotype 2).
KEGG pathway ssi01120
Class: Pathway map

## Modules complete in this genome
* Pentose phosphate pathway (Pentose phosphate cycle) (M00004)
* Pentose phosphate pathway, oxidative phase, glucose-6P => ribulose-5P (M00006)
* Pentose phosphate pathway, non-oxidative phase, fructose-6P => ribose-5P (M00007)
* Ascorbate degradation, ascorbate => D-xylulose-5P (M00550)
* Phosphate acetyltransferase-acetate kinase pathway, acetyl-CoA => acetate (M00579)
